Exchange and demand reactions in an organism or community that the file does not name
Subsystem of bin47.mdl (vicru93/Community-scale-metabolic-modelling-in-AD), a genome-scale metabolic model of an organism or community that the file does not name. It holds 61 reactions.

Boundary reactions, extracellular space, both ways: Sulfite; GSH; L-Serine; H2S2O3; D-fructose-6-phosphate; Chorismate; 5-Aminolevulinate; L-Malate; Cu2+; K+; Co2+; NH3; GMP; Enterobactin; Fumarate; Folate; L-Glutamine; AMP; H+; L-Tryptophan; L-Threonine; L-Methionine; L-Tyrosine; L-Homoserine; Fe-enterochlin; Hg2+; Uracil; BET; H2O; phosphoserine; Formate; NADP; H2; Thiamin; Sulfate; L-Aspartate; 4-Hydroxybenzoate; Pyruvate; Acetate; 5-Methylthio-D-ribose; Citrate; CO2; Riboflavin; Mg; Pb; Fe2+; Zn2+; Mn2+; CoA; fe3; Na+; O2; Cl-; Isocitrate; Tetrathionate; H2S; S-Adenosyl-L-methionine; Ca2+; Cd2+; D-Lactate.
Boundary reactions, cytosol, leaves the system: Biomass.